type I lipoteichoic acid biosynthesis (S. aureus) in an organism or community that the file does not name
Subsystem of B_producta (DriesClose/Validation-PaRMMoSaHN), a genome-scale metabolic model of an organism or community that the file does not name. It holds 15 reactions and 1 gene.

1. UTP:alpha-D-glucose-1-phosphate uridylyltransferase (rxn00213_c0), EC 2.7.7.64, 2.7.7.9
   UTP + Glucose-1-phosphate <=> PPi + UDP-glucose  (cytosol)
   MetaNetX MNXR100022

2. ATP:1,2-diacylglycerol 3-phosphotransferase (rxn06139_c0), EC 2.7.1.107
   ATP + 1,2-Diacyl-sn-glycerol <=> ADP + 1,2-diacyl-sn-glycerol 3-phosphate  (cytosol)
   Genes: OCPOBL_24915
   KEGG R02240; MetaNetX MNXR107399

3. diacylglycerol kinase (n-C12:0) (rxn08294_c0), EC 2.7.1.107
   ATP + 1,2-Diacyl-sn-glycerol didodecanoyl => ADP + 1,2-didodecanoyl-sn-glycerol 3-phosphate  (cytosol)
   Genes: OCPOBL_24915

4. diacylglycerol kinase (n-C14:0) (rxn08295_c0), EC 2.7.1.107
   ATP + 1,2-Diacyl-sn-glycerol ditetradecanoyl => ADP + 1,2-ditetradecanoyl-sn-glycerol 3-phosphate  (cytosol)
   Genes: OCPOBL_24915

5. diacylglycerol kinase (n-C14:1) (rxn08296_c0), EC 2.7.1.107
   ATP + 1,2-Diacyl-sn-glycerol ditetradec-7-enoyl => ADP + 1,2-ditetradec-7-enoyl-sn-glycerol 3-phosphate  (cytosol)
   Genes: OCPOBL_24915

6. diacylglycerol kinase (n-C16:0) (rxn08297_c0), EC 2.7.1.107
   ATP + 1,2-Diacyl-sn-glycerol dihexadecanoyl => ADP + 1,2-dihexadecanoyl-sn-glycerol 3-phosphate  (cytosol)
   Genes: OCPOBL_24915

7. diacylglycerol kinase (n-C16:1) (rxn08298_c0), EC 2.7.1.107
   ATP + 1,2-Diacyl-sn-glycerol dihexadec-9-enoyl => ADP + 1,2-dihexadec-9-enoyl-sn-glycerol 3-phosphate  (cytosol)
   Genes: OCPOBL_24915

8. diacylglycerol kinase (n-C18:0) (rxn08299_c0), EC 2.7.1.107
   ATP + 1,2-Diacyl-sn-glycerol dioctadecanoyl => ADP + 1,2-dioctadecanoyl-sn-glycerol 3-phosphate  (cytosol)
   Genes: OCPOBL_24915

9. diacylglycerol kinase (n-C18:1) (rxn08300_c0), EC 2.7.1.107
   ATP + 1,2-Diacyl-sn-glycerol dioctadec-11-enoyl => ADP + 1,2-dioctadec-11-enoyl-sn-glycerol 3-phosphate  (cytosol)
   Genes: OCPOBL_24915

10. isoheptadecanoyl-Diacylglycerol kinase (rxn10253_c0), EC 2.7.1.107
   ATP + 1,2-Diisoheptadecanoyl-sn-glycerol => ADP + 1,2-diisoheptadecanoyl-sn-glycerol 3-phosphate  (cytosol)
   Genes: OCPOBL_24915

11. anteisoheptadecanoyl-Diacylglycerol kinase (rxn10254_c0), EC 2.7.1.107
   ATP + 1,2-Dianteisoheptadecanoyl-sn-glycerol => ADP + 1,2-dianteisoheptadecanoyl-sn-glycerol 3-phosphate  (cytosol)
   Genes: OCPOBL_24915

12. isotetradecanoyl-Diacylglycerol kinase (rxn10255_c0), EC 2.7.1.107
   ATP + 1,2-Diisotetradecanoyl-sn-glycerol => ADP + 1,2-diisotetradecanoyl-sn-glycerol 3-phosphate  (cytosol)
   Genes: OCPOBL_24915

13. isopentadecanoyl-Diacylglycerol kinase (rxn10256_c0), EC 2.7.1.107
   ATP + 1,2-Diisopentadecanoyl-sn-glycerol => ADP + 1,2-diisopentadecanoyl-sn-glycerol 3-phosphate  (cytosol)
   Genes: OCPOBL_24915

14. anteisopentadecanoyl-Diacylglycerol kinase (rxn10257_c0), EC 2.7.1.107
   ATP + 1,2-Dianteisopentadecanoyl-sn-glycerol => ADP + 1,2-dianteisopentadecanoyl-sn-glycerol 3-phosphate  (cytosol)
   Genes: OCPOBL_24915

15. isohexadecanoyl-Diacylglycerol kinase (rxn10258_c0), EC 2.7.1.107
   ATP + 1,2-Diisohexadecanoyl-sn-glycerol => ADP + 1,2-diisohexadecanoyl-sn-glycerol 3-phosphate  (cytosol)
   Genes: OCPOBL_24915